Pathway: Homologous recombination - Luteolibacter sp. Populi
KEGG pathway lup03440
Organism: Luteolibacter sp. Populi (Prokaryotes > Bacteria > Verrucomicrobiota > Luteolibacter)
Genes are placed on KEGG's reference pathway by orthology. The organism may not use every step.
Only part of this genome's gene assignments is listed here.
Class: Genetic Information Processing > Replication and repair

Homologous recombination (HR) is essential for the accurate repair of DNA double-strand breaks (DSBs), potentially lethal lesions. HR takes place in the late S-G2 phase of the cell cycle and involves the generation of a single-stranded region of DNA, followed by strand invasion, formation of a Holliday junction, DNA synthesis using the intact strand as a template, branch migration and resolution. It is investigated that RecA/Rad51 family proteins play a central role. The breast cancer susceptibility protein Brca2 and the RecQ helicase BLM (Bloom syndrome mutated) are tumor suppressors that maintain genome integrity, at least in part, through HR.

## Genes
ruvC (ABWK72_25790): crossover junction endodeoxyribonuclease RuvC [K01159; EC 3.1.21.10]
dnaG (ABWK72_09295): DNA primase [K02316; EC 2.7.7.101]
polA (ABWK72_07060): DNA polymerase I [K02335; EC 2.7.7.7]
dnaE (ABWK72_18965): DNA polymerase III subunit alpha [K02337; EC 2.7.7.7]
dnaN (ABWK72_26100): DNA polymerase III subunit beta [K02338; EC 2.7.7.7]
holA (ABWK72_18945): DNA polymerase III subunit delta [K02340; EC 2.7.7.7]
dnaX (ABWK72_04830): DNA polymerase III subunit gamma/tau [K02343; EC 2.7.7.7]
ssb (ABWK72_18790): single-strand DNA-binding protein [K03111]
topB (ABWK72_05800): DNA topoisomerase III [K03169; EC 5.6.2.1]
ruvB (ABWK72_24305): holliday junction DNA helicase RuvB [K03551; EC 5.6.2.4]
recA (ABWK72_16915): recombination protein RecA [K03553]
recF (ABWK72_21410): DNA replication and repair protein RecF [K03629]
recN (ABWK72_05765): DNA repair protein RecN (Recombination protein N) [K03631]
ABWK72_10985: ATP-dependent DNA helicase RecQ [K03654; EC 5.6.2.4]
recG (ABWK72_16990): ATP-dependent DNA helicase RecG [K03655; EC 5.6.2.4]
priA (ABWK72_11490): primosomal protein N' (replication factor Y) (superfamily II helicase) [K04066; EC 5.6.2.4]
recJ (ABWK72_15495): single-stranded-DNA-specific exonuclease [K07462; EC 3.1.-.-]
